Streptomycin biosynthesis in an organism or community that the file does not name
Subsystem of BIN_15 (celawson87/reverseEcology), a genome-scale metabolic model of an organism or community that the file does not name. It holds 7 reactions and 12 genes.
The model file names no subsystems; reactions are grouped by the subsystem or pathway that their identifiers have in BiGG, VMH, KEGG or MetaCyc, so a group may be only a fragment of its pathway.

1. dTTP:alpha-D-glucose-1-phosphate thymidylyltransferase, EC 2.7.7.24
   Glucose-1-phosphate + TTP <-> dTDPglucose + PPi  (cytosol)
   Genes: BIN_15_CDS_3340 or BIN_15_CDS_3316 or BIN_15_CDS_1508

2. dTDPglucose 4,6-hydro-lyase, EC 4.2.1.46
   dTDPglucose -> dTDP-4-oxo-6-deoxy-D-glucose + H2O  (cytosol)
   Genes: BIN_15_CDS_2097

3. dTDP-4-dehydro-6-deoxy-D-glucose 3,5-epimerase, EC 5.1.3.13
   dTDP-4-oxo-6-deoxy-D-glucose <-> dTDP-4-oxo-L-rhamnose  (cytosol)
   Genes: BIN_15_CDS_2980 or BIN_15_CDS_3342

4. dTDP-6-deoxy-L-mannose:NADP+ 4-oxidoreductase, EC 1.1.1.133
   NADP + dTDP-rhamnose <-> H+ + dTDP-4-oxo-L-rhamnose + NADPH  (cytosol)
   Genes: BIN_15_CDS_2266

5. 1D-myo-Inositol 3-phosphate phosphahydrolase, EC 3.1.3.25
   H2O + Inositol 3-phosphate -> H+ + L-Inositol + Phosphate  (cytosol)
   Genes: BIN_15_CDS_2120 or BIN_15_CDS_1897

6. myo-Inositol:NAD+ 2-oxidoreductase, EC 1.1.1.18
   NAD + L-Inositol <-> H+ + 2-Inosose + NADH  (cytosol)
   Genes: BIN_15_CDS_1731 or BIN_15_CDS_1278

7. ATP:D-glucose 6-phosphotransferase, EC 2.7.1.1, 2.7.1.2
   ATP + D-Glucose <-> D-glucose-6-phosphate + ADP  (cytosol)
   Genes: BIN_15_CDS_1892

Genes: BIN_15_CDS_3340, BIN_15_CDS_3316, BIN_15_CDS_1508, BIN_15_CDS_2120, BIN_15_CDS_1897, BIN_15_CDS_1731, BIN_15_CDS_1278, BIN_15_CDS_2097, BIN_15_CDS_1892, BIN_15_CDS_2980, BIN_15_CDS_3342, BIN_15_CDS_2266